Valine, leucine and isoleucine degradation in Lactobacillus crispatus
Subsystem of Lactobacillus crispatus strain UMNLC20 (Tjmoutinho/Lactobacillus), a genome-scale metabolic model of Lactobacillus crispatus. It holds 3 reactions and 1 gene.
The model file names no subsystems; reactions are grouped by the subsystem or pathway that their identifiers have in BiGG, VMH, KEGG or MetaCyc, so a group may be only a fragment of its pathway.

- Acetyl-CoA + Propionyl-CoA ⇌ CoA + 2-Methylacetoacetyl-CoA in the cytosol. acetyl-CoA:propanoyl-CoA 2-C-acetyltransferase (EC 2.3.1.16, 2.3.1.9), encoded by 47770__SBML_DOTTSBML_DOT__peg_._708.
- 2-Oxoglutarate + L-Leucine → L-Glutamate + 4MOP in the cytosol. L-Leucine:2-oxoglutarate aminotransferase (EC 2.6.1.42, 2.6.1.6, 2.6.1.67), no gene assigned.
- 2-Oxoglutarate + L-Isoleucine → L-Glutamate + 3MOP in the cytosol. L-Isoleucine:2-oxoglutarate aminotransferase (EC 2.6.1.42), no gene assigned.